AGORA 1.03 Coprococcus eutactus ATCC 27759: Arginine and proline metabolism
Organism: Coprococcus eutactus ATCC 27759
12 reactions and 15 genes.

1. N-acetylornithine carbamoyltransferase (ACOCT)
   N(2)-acetyl-L-ornithine + Carbamoyl phosphate => N-Acetyl-L-citrulline + hydrogenphosphate  (cytosol)
   Genes: 411474.6.peg.1839

2. acetylornithine transaminase (ACOTA), EC 2.6.1.11
   N(2)-acetyl-L-ornithine + 2-Oxoglutarate <=> 2-acetamido-5-oxopentanoate + L-glutamate(1-)  (cytosol)
   Genes: 411474.6.peg.102

3. glutamate 5-kinase (GLU5K), EC 2.7.2.11
   ATP + L-glutamate(1-) => ADP + L-Glutamate 5-phosphate  (cytosol)
   Genes: 411474.6.peg.1148

4. Glutamate-5-semialdehyde dehydrogenase, reversible (G5SDr)
   L-Glutamate 5-phosphate + proton + Nicotinamide adenine dinucleotide phosphate - reduced <=> L-Glutamate 5-semialdehyde + Nicotinamide adenine dinucleotide phosphate + hydrogenphosphate  (cytosol)
   Genes: 411474.6.peg.663

5. ornithine transacetylase (ORNTAC), EC 2.3.1.35
   N(2)-acetyl-L-ornithine + L-glutamate(1-) <=> N-acetyl-L-glutamate(2-) + Ornithine  (cytosol)
   Genes: 411474.6.peg.1304 or 411474.6.peg.33

6. acetylglutamate kinase (ACGK), EC 2.7.2.8
   N-acetyl-L-glutamate(2-) + ATP => N-acetyl-L-gamma-glutamyl phosphate(3-) + ADP  (cytosol)
   Genes: 411474.6.peg.34

7. ornithine cyclodeaminase (ORNCD), EC 4.3.1.12
   Ornithine => Ammonium + L-proline  (cytosol)
   Genes: 411474.6.peg.1377 or 411474.6.peg.437

8. L-ProlineNADP+ 5-oxidoreductase (P5CRyr)
   Nicotinamide adenine dinucleotide phosphate + L-proline <=> 1-Pyrroline-5-carboxylate + 2 proton + Nicotinamide adenine dinucleotide phosphate - reduced  (cytosol)
   Genes: 411474.6.peg.1648

9. L-ProlineNAD+ 5-Oxidoreductase (PRO1x), EC 1.5.1.2, 1.5.99.8
   Nicotinamide adenine dinucleotide + L-proline => 1-Pyrroline-5-carboxylate + 2 proton + Nicotinamide adenine dinucleotide - reduced  (cytosol)
   Genes: 411474.6.peg.1648

10. arginine decarboxylase (ARGDC), EC 4.1.1.19
   L-argininium(1+) + proton => agmatinium(2+) + carbon dioxide  (cytosol)
   Genes: 411474.6.peg.1887

11. L-Erythro-4-Hydroxyglutamate:2-Oxoglutarate Aminotransferase (EHGLAT), EC 2.6.1.23
   2-Oxoglutarate + erythro-4-hydroxy-L-glutamate(1-) => 4-hydroxy-2-oxoglutarate(2-) + L-glutamate(1-)  (cytosol)
   Genes: 411474.6.peg.1767 or 411474.6.peg.2016

12. methylthioadenosine nucleosidase (MTAN), EC 3.2.2.16, 3.2.2.9
   5-Methylthioadenosine + Water => 5-Methylthio-D-ribose + Adenine  (cytosol)
   Genes: 411474.6.peg.2168 or 411474.6.peg.2376